Starch and sucrose metabolism in an organism or community that the file does not name
Subsystem of TobliquusAS611_SEED_model (emilpaulitz/PCM), a genome-scale metabolic model of an organism or community that the file does not name. It holds 10 reactions and 4 genes.
The model file names no subsystems; reactions are grouped by the subsystem or pathway that their identifiers have in BiGG, VMH, KEGG or MetaCyc, so a group may be only a fragment of its pathway.

1. UDP D glucuronate carboxy lyase UDP D xylose forming (rxn01007_c0), EC 4.1.1.35
   H+ + UDPglucuronate -> CO2 + UDP-xylose  (cytosol_0)
   Genes: WOXY01001098.1

2. sucrose alpha glucohydrolase d0 (rxn15069_d0), EC 3.2.1.20, 3.2.1.26, 3.2.1.48
   H2O + Sucrose -> ALPHA-D-GLUCOSE + FRUCTOSE  (stroma_0)
   Genes: WOXY01000516.1

3. ATP:D-fructose 6-phosphotransferase (rxn15435_d0), EC 2.7.1.1, 2.7.1.4
   ATP + FRUCTOSE -> ADP + H+ + 6-O-phosphonato-beta-D-fructofuranose  (stroma_0)
   Genes: FNXT01001022.1 or FNXT01001138.1

4. sucrose alpha glucohydrolase m0 (rxn15069_m0), EC 3.2.1.20, 3.2.1.26, 3.2.1.48
   H2O + Sucrose -> ALPHA-D-GLUCOSE + FRUCTOSE  (mitochondria_0)
   Genes: WOXY01000516.1

5. ATP:D-fructose 6-phosphotransferase (rxn15435_m0), EC 2.7.1.1, 2.7.1.4
   ATP + FRUCTOSE -> ADP + H+  (mitochondria_0)
   Genes: FNXT01001022.1 or FNXT01001138.1

6. sucrose alpha glucohydrolase n0 (rxn15069_n0), EC 3.2.1.20, 3.2.1.26, 3.2.1.48
   Sucrose ->  (nucleus_0)
   Genes: WOXY01000516.1

7. sucrose 6F phosphate phosphohydrolase (rxn00578_c0), EC 3.1.3.24
   H2O + 6-Phosphosucrose <-> Phosphate + Sucrose  (cytosol_0)
   Genes: unknown gene

8. sucrose alpha glucohydrolase (rxn15069_c0), EC 3.2.1.20, 3.2.1.26, 3.2.1.48
   H2O + Sucrose -> ALPHA-D-GLUCOSE + FRUCTOSE  (cytosol_0)
   Genes: WOXY01000516.1

9. ATP:D-fructose 6-phosphotransferase (rxn15435_c0), EC 2.7.1.1, 2.7.1.4
   ATP + FRUCTOSE -> ADP + H+ + 6-O-phosphonato-beta-D-fructofuranose  (cytosol_0)
   Genes: FNXT01001022.1 or FNXT01001138.1

10. UDP glucose D fructose 6 phosphate 2 alpha D glucosyltransferase (rxn15062_c0), EC 2.4.1.14
   UDP-glucose + 6-O-phosphonato-beta-D-fructofuranose <-> UDP + 6-Phosphosucrose  (cytosol_0)
   Genes: unknown gene